Bifidobacterium longum DJO10A (maitevs/proyecto_redes): Fatty acid synthesis
Organism: Bifidobacterium longum DJO10A
63 reactions and 5 genes.
The model file names no subsystems; reactions are grouped by the subsystem or pathway that their identifiers have in BiGG, VMH, KEGG or MetaCyc, so a group may be only a fragment of its pathway.

1. C160 Fatty Acid Activation
   ATP-energy + CoA + Hexadecanoate (n-C16:0) -> AMP + Palmityl-CoA + Diphosphate  (cytosol)
   Genes: 6666666.58915.peg.429 or 6666666.58915.peg.1051 or 6666666.58915.peg.1984 or 6666666.58915.peg.625

2. C180 Fatty Acid Activation
   ATP-energy + CoA + Octadecanoate (n-C18:0) -> AMP + Diphosphate + Stearoyl-CoA (n-C18:0CoA)  (cytosol)
   Genes: 6666666.58915.peg.429 or 6666666.58915.peg.1051 or 6666666.58915.peg.1984 or 6666666.58915.peg.625

3. C181 Fatty Acid Activation
   ATP-energy + CoA + Octadecenoate (N-C18:1) -> AMP + Octadecenoyl-CoA (n-C18:1CoA) + Diphosphate  (cytosol)
   Genes: 6666666.58915.peg.429 or 6666666.58915.peg.1051 or 6666666.58915.peg.1984 or 6666666.58915.peg.625

4. 10-methyl-3-oxo-undecanoyl-ACPNADP+ oxidoreductase
   10-methyl-3-oxo-undecanoyl-ACP + H+ + NADPH <-> 10-methyl-3-hydroxy-undecanoyl-ACP + NADP+  (cytosol)
   Genes: 6666666.58915.peg.1350

5. 12-methyl-3-oxo-tridecanoyl-ACPNADP+ oxidoreductase
   12-methyl-3-oxo-tridecanoyl-ACP + H+ + NADPH <-> 12-methyl-3-hydroxy-tridecanoyl-ACP + NADP+  (cytosol)
   Genes: 6666666.58915.peg.1350

6. 14-methyl-3-oxo-pentadecanoyl-ACPNADP+ oxidoreductase
   14-methyl-3-oxo-pentadecanoyl-ACP + H+ + NADPH <-> 14-methyl-3-hydroxy-pentadecanoyl-ACP + NADP+  (cytosol)
   Genes: 6666666.58915.peg.1350

7. 4-methyl-3-oxo-pentanoyl-ACPNADP+ oxidoreductase
   4-methyl-3-oxo-pentanoyl-ACP + H+ + NADPH <-> 4-methyl-3-hydroxy-pentanoyl-ACP + NADP+  (cytosol)
   Genes: 6666666.58915.peg.1350

8. 6-methyl-3-oxo-heptanoyl-ACPNADP+ oxidoreductase
   6-methyl-3-oxo-heptanoyl-ACP + H+ + NADPH <-> 6-methyl-3-hydroxy-heptanoyl-ACP + NADP+  (cytosol)
   Genes: 6666666.58915.peg.1350

9. 8-methyl-3-oxo-nonanoyl-ACPNADP+ oxidoreductase
   8-methyl-3-oxo-nonanoyl-ACP + H+ + NADPH <-> 8-methyl-3-hydroxy-nonanoyl-ACP + NADP+  (cytosol)
   Genes: 6666666.58915.peg.1350

10. 3-methylbutanoyl-ACPmalonyl-[acyl-carrier-protein] C-acyltransferase (decarboxylating)
   3-methylbutanoyl-ACP,isovaleryl-ACP + H+ + Malonyl-[acyl-carrier protein] -> 5-methyl-3-oxo-hexanoyl-ACP + Acyl carrier protein + CO2  (cytosol)

11. 5-methyl-3-oxo-hexanoyl-ACPNADP+ oxidoreductase
   5-methyl-3-oxo-hexanoyl-ACP + H+ + NADPH <-> 5-methyl-3-hydroxy-hexanoyl-ACP + NADP+  (cytosol)
   Genes: 6666666.58915.peg.1350

12. 5-methyl-3-hydroxy-hexanoyl-ACP hydro-lyase
   5-methyl-3-hydroxy-hexanoyl-ACP -> 5-methyl-trans-hex-2-enoyl-ACP + H2O  (cytosol)

13. 5mthex2eACP[c][e]:nad[c]P+ oxidoreductase (A-specific)
   5-methyl-trans-hex-2-enoyl-ACP + H+ + NADPH -> 5-methyl-hexanoyl-ACP + NADP+  (cytosol)

14. 5-methyl-hexanoyl-ACPmalonyl-[acyl-carrier-protein] C-acyltransferase (decarboxylating)
   5-methyl-hexanoyl-ACP + H+ + Malonyl-[acyl-carrier protein] -> 7-methyl-3-oxo-octanoyl-ACP + Acyl carrier protein + CO2  (cytosol)

15. 7-methyl-3-oxo-octanoyl-ACPNADP+ oxidoreductase
   7-methyl-3-oxo-octanoyl-ACP + H+ + NADPH <-> 7-methyl-3-hydroxy-octanoyl-ACP + NADP+  (cytosol)
   Genes: 6666666.58915.peg.1350

16. 7-methyl-3-hydroxy-octanoyl-ACP hydro-lyase
   7-methyl-3-hydroxy-octanoyl-ACP -> 7-methyl-trans-oct-2-enoyl-ACP + H2O  (cytosol)

17. 7-methyl-trans-oct-2-enoyl-ACPNAD+ oxidoreductase (A-specific)
   7-methyl-trans-oct-2-enoyl-ACP + H+ + NADH -> 7-methyl-octanoyl-ACP + NAD+  (cytosol)

18. 7-methyl-octanoyl-ACPmalonyl-[acyl-carrier-protein] C-acyltransferase (decarboxylating)
   7-methyl-octanoyl-ACP + H+ + Malonyl-[acyl-carrier protein] -> 9-methyl-3-oxo-decanoyl-ACP + Acyl carrier protein + CO2  (cytosol)

19. 9-methyl-3-oxo-decanoyl-ACPNADP+ oxidoreductase
   9-methyl-3-oxo-decanoyl-ACP + H+ + NADPH <-> 9-methyl-3-hydroxy-decanoyl-ACP + NADP+  (cytosol)
   Genes: 6666666.58915.peg.1350

20. 9-methyl-3-hydroxy-decanoyl-ACP hydro-lyase
   9-methyl-3-hydroxy-decanoyl-ACP -> 9-methyl-trans-dec-2-enoyl-ACP + H2O  (cytosol)

21. 9mtdec2eACP[c][e]:nad[c]P+ oxidoreductase (A-specific
   9-methyl-trans-dec-2-enoyl-ACP + H+ + NADPH -> 9-methyl-decanoyl-ACP + NADP+  (cytosol)

22. 9-methyl-decanoyl-ACPmalonyl-[acyl-carrier-protein] C-acyltransferase (decarboxylating)
   9-methyl-decanoyl-ACP + H+ + Malonyl-[acyl-carrier protein] -> 11-methyl-3-oxo-dodecanoyl-ACP + Acyl carrier protein + CO2  (cytosol)

23. 11-methyl-3-oxo-dodecanoyl-ACPNADP+ oxidoreductase
   11-methyl-3-oxo-dodecanoyl-ACP + H+ + NADPH <-> 11-methyl-3-hydroxy-dodecanoyl-ACP + NADP+  (cytosol)
   Genes: 6666666.58915.peg.1350

24. 11-methyl-3-hydroxy-dodecanoyl-ACP hydro-lyase
   11-methyl-3-hydroxy-dodecanoyl-ACP -> 11-methyl-trans-dodec-2-enoyl-ACP + H2O  (cytosol)

25. 11-methyl-trans-dodec-2-enoyl-ACPNAD+ oxidoreductase (A-specific)
   11-methyl-trans-dodec-2-enoyl-ACP + H+ + NADH -> 11-methyl-dodecanoyl-ACP + NAD+  (cytosol)

26. 11-methyl-dodecanoyl-ACPmalonyl-[acyl-carrier-protein] C-acyltransferase (decarboxylating)
   11-methyl-dodecanoyl-ACP + H+ + Malonyl-[acyl-carrier protein] -> 13-methyl-3-oxo-tetra-decanoyl-ACP + Acyl carrier protein + CO2  (cytosol)

27. 13-methyl-3-oxo-tetra-decanoyl-ACPNADP+ oxidoreductase
   13-methyl-3-oxo-tetra-decanoyl-ACP + H+ + NADPH <-> 13-methyl-3-hydroxy-tetra-decanoyl-ACP + NADP+  (cytosol)
   Genes: 6666666.58915.peg.1350

28. 13-methyl-3-hydroxy-tetra-decanoyl-ACP hydro-lyase
   13-methyl-3-hydroxy-tetra-decanoyl-ACP -> 13-methyl-trans-tetra-dec-2-enoyl-ACP + H2O  (cytosol)

29. 13mtmrs2eACP[c][e]:nad[c]P+ oxidoreductase (A-specific)
   13-methyl-trans-tetra-dec-2-enoyl-ACP + H+ + NADPH -> 13-methyl-tetra-decanoyl-ACP + NADP+  (cytosol)

30. 13-methyl-tetra-decanoyl-ACPmalonyl-[acyl-carrier-protein] C-acyltransferase (decarboxylating)
   13-methyl-tetra-decanoyl-ACP + H+ + Malonyl-[acyl-carrier protein] -> 15-methyl-3-oxo-hexa-decanoyl-ACP + Acyl carrier protein + CO2  (cytosol)

31. 15-methyl-3-oxo-hexa-decanoyl-ACPNADP+ oxidoreductase
   15-methyl-3-oxo-hexa-decanoyl-ACP + H+ + NADPH <-> 15-methyl-3-hydroxy-hexa-decanoyl-ACP + NADP+  (cytosol)
   Genes: 6666666.58915.peg.1350

32. 15-methyl-3-hydroxy-hexa-decanoyl-ACP hydro-lyase
   15-methyl-3-hydroxy-hexa-decanoyl-ACP -> 15-methyl-trans-hexa-dec-2-enoyl-ACP + H2O  (cytosol)

33. 15-methyl-trans-hexa-dec-2-enoyl-ACPNAD+ oxidoreductase (A-specific)
   15-methyl-trans-hexa-dec-2-enoyl-ACP + H+ + NADH -> 15-methyl-hexa-decanoyl-ACP + NAD+  (cytosol)

34. 4-methyl-3-oxo-hexanoyl-ACPmalonyl-[acyl-carrier-protein] C-acyltransferase (decarboxylating)
   2-methylbutanoyl-ACP,2-methylbutyryl-ACP + H+ + Malonyl-[acyl-carrier protein] -> 4-methyl-3-oxo-hexanoyl-ACP + Acyl carrier protein + CO2  (cytosol)

35. 4-methyl-3-oxo-hexanoyl-ACPNADP+ oxidoreductase
   4-methyl-3-oxo-hexanoyl-ACP + H+ + NADPH <-> 4-methyl-3-hydroxy-hexanoyl-ACP + NADP+  (cytosol)
   Genes: 6666666.58915.peg.1350

36. 4-methyl-3-hydroxy-hexanoyl-ACP hydro-lyase
   4-methyl-3-hydroxy-hexanoyl-ACP -> 4-methyl-trans-hex-2-enoyl-ACP + H2O  (cytosol)

37. 4-methyl-trans-hex-2-enoyl-ACPNAD+ oxidoreductase (A-specific)
   4-methyl-trans-hex-2-enoyl-ACP + H+ + NADH -> 4-methyl-hexanoyl-ACP + NAD+  (cytosol)

38. 4-methyl-hexanoyl-ACPmalonyl-[acyl-carrier-protein] C-acyltransferase (decarboxylating)
   4-methyl-hexanoyl-ACP + H+ + Malonyl-[acyl-carrier protein] -> 6-methyl-3-oxo-octanoyl-ACP + Acyl carrier protein + CO2  (cytosol)

39. 6-methyl-3-oxo-octanoyl-ACPNADP+ oxidoreductase
   6-methyl-3-oxo-octanoyl-ACP + H+ + NADPH <-> 6-methyl-3-hydroxy-octanoyl-ACP + NADP+  (cytosol)
   Genes: 6666666.58915.peg.1350

40. 6-methyl-3-hydroxy-octanoyl-ACP hydro-lyase
   6-methyl-3-hydroxy-octanoyl-ACP -> 6-methyl-trans-oct-2-enoyl-ACP + H2O  (cytosol)

41. 6-methyl-trans-oct-2-enoyl-ACPNAD+ oxidoreductase (A-specific)
   6-methyl-trans-oct-2-enoyl-ACP + H+ + NADH -> 6-methyl-octanoyl-ACP + NAD+  (cytosol)

42. 6-methyl-octanoyl-ACPmalonyl-[acyl-carrier-protein] C-acyltransferase (decarboxylating)
   6-methyl-octanoyl-ACP + H+ + Malonyl-[acyl-carrier protein] -> 8-methyl-3-oxo-decanoyl-ACP + Acyl carrier protein + CO2  (cytosol)

43. 8-methyl-3-oxo-decanoyl-ACPNADP+ oxidoreductase
   8-methyl-3-oxo-decanoyl-ACP + H+ + NADPH <-> 8-methyl-3-hydroxy-decanoyl-ACP + NADP+  (cytosol)
   Genes: 6666666.58915.peg.1350

44. 8-methyl-3-hydroxy-decanoyl-ACP hydro-lyase
   8-methyl-3-hydroxy-decanoyl-ACP -> 8-methyl-trans-dec-2-enoyl-ACP + H2O  (cytosol)

45. 8-methyl-trans-dec-2-enoyl-ACPNAD+ oxidoreductase (A-specific)
   8-methyl-trans-dec-2-enoyl-ACP + H+ + NADH -> 8-methyl-decanoyl-ACP + NAD+  (cytosol)

46. 8-methyl-decanoyl-ACPmalonyl-[acyl-carrier-protein] C-acyltransferase (decarboxylating)
   8-methyl-decanoyl-ACP + H+ + Malonyl-[acyl-carrier protein] -> 10-methyl-3-oxo-dodecanoyl-ACP + Acyl carrier protein + CO2  (cytosol)

47. 10-methyl-3-oxo-dodecanoyl-ACPNADP+ oxidoreductase
   10-methyl-3-oxo-dodecanoyl-ACP + H+ + NADPH <-> 10-methyl-3-hydroxy-dodecanoyl-ACP + NADP+  (cytosol)
   Genes: 6666666.58915.peg.1350

48. 10-methyl-3-hydroxy-dodecanoyl-ACP hydro-lyase
   10-methyl-3-hydroxy-dodecanoyl-ACP -> 10-methyl-trans-dodec-2-enoyl-ACP + H2O  (cytosol)

49. 10mtddec2eACP[c][e]:nad[c]P+ oxidoreductase (A-specific)
   10-methyl-trans-dodec-2-enoyl-ACP + H+ + NADPH -> 10-methyl-dodecanoyl-ACP + NADP+  (cytosol)

50. 10-methyl-dodecanoyl-ACPmalonyl-[acyl-carrier-protein] C-acyltransferase (decarboxylating)
   10-methyl-dodecanoyl-ACP + H+ + Malonyl-[acyl-carrier protein] -> 12-methyl-3-oxo-tetra-decanoyl-ACP + Acyl carrier protein + CO2  (cytosol)

51. 12-methyl-3-oxo-tetra-decanoyl-ACPNADP+ oxidoreductase
   12-methyl-3-oxo-tetra-decanoyl-ACP + H+ + NADPH <-> 12-methyl-3-hydroxy-tetra-decanoyl-ACP + NADP+  (cytosol)
   Genes: 6666666.58915.peg.1350

52. 12-methyl-3-hydroxy-tetra-decanoyl-ACP hydro-lyase
   12-methyl-3-hydroxy-tetra-decanoyl-ACP -> 12-methyl-trans-tetra-dec-2-enoyl-ACP + H2O  (cytosol)

53. 12mtmrs2eACP[c][e]:nad[c]P+ oxidoreductase (A-specific)
   12-methyl-trans-tetra-dec-2-enoyl-ACP + H+ + NADPH -> 12-methyl-tetra-decanoyl-ACP + NADP+  (cytosol)

54. 12-methyl-tetra-decanoyl-ACPmalonyl-[acyl-carrier-protein] C-acyltransferase (decarboxylating)
   12-methyl-tetra-decanoyl-ACP + H+ + Malonyl-[acyl-carrier protein] -> 14-methyl-3-oxo-hexa-decanoyl-ACP + Acyl carrier protein + CO2  (cytosol)

55. 14-methyl-3-oxo-hexa-decanoyl-ACPNADP+ oxidoreductase
   14-methyl-3-oxo-hexa-decanoyl-ACP + H+ + NADPH <-> 14-methyl-3-hydroxy-hexa-decanoyl-ACP + NADP+  (cytosol)
   Genes: 6666666.58915.peg.1350

56. 14-methyl-3-hydroxy-hexa-decanoyl-ACP hydro-lyase
   14-methyl-3-hydroxy-hexa-decanoyl-ACP -> 14-methyl-trans-hexa-dec-2-enoyl-ACP + H2O  (cytosol)

57. 14-methyl-trans-hexa-dec-2-enoyl-ACPNAD+ oxidoreductase (A-specific)
   14-methyl-trans-hexa-dec-2-enoyl-ACP + H+ + NADH -> 14-methyl-hexa-decanoyl-ACP + NAD+  (cytosol)

58. Fatty-acid--CoA ligase (ANTEISO15)
   ATP-energy + CoA + Fatty acid (Anteiso-C15:0) <-> Fa4coa,Anteiso-C15:0 CoA Anteisopentadecanoyl-CoA + AMP + Diphosphate  (cytosol)
   Genes: 6666666.58915.peg.429 or 6666666.58915.peg.1051 or 6666666.58915.peg.1984 or 6666666.58915.peg.625

59. Fatty-acid--CoA ligase (ANTEISO17)
   ATP-energy + CoA + Fatty acid (Anteiso-C17:0) <-> Fa12coa,Anteiso-C17:0 CoA Anteisoheptadecanoyl-CoA + AMP + Diphosphate  (cytosol)
   Genes: 6666666.58915.peg.429 or 6666666.58915.peg.1051 or 6666666.58915.peg.1984 or 6666666.58915.peg.625

60. Fatty-acid--CoA ligase (ISO14)
   ATP-energy + CoA + Fatty acid (Iso-C14:0) <-> AMP + Fa1coa,Iso-C14:0 CoA Isotetradecanoyl-CoA + Diphosphate  (cytosol)
   Genes: 6666666.58915.peg.429 or 6666666.58915.peg.1051 or 6666666.58915.peg.1984 or 6666666.58915.peg.625

61. Fatty-acid--CoA ligase (ISO15)
   ATP-energy + CoA + Fatty acid (Iso-C15:0) <-> AMP + Fa3coa,Iso-C15:0 CoA Isopentadecanoyl-CoA + Diphosphate  (cytosol)
   Genes: 6666666.58915.peg.429 or 6666666.58915.peg.1051 or 6666666.58915.peg.1984 or 6666666.58915.peg.625

62. Fatty-acid--CoA ligase (ISO16)
   ATP-energy + CoA + Fatty acid (iso-C16:0) <-> AMP + Fa6coa,Iso-C16:0 CoA Isohexadecanoyl-CoA + Diphosphate  (cytosol)
   Genes: 6666666.58915.peg.429 or 6666666.58915.peg.1051 or 6666666.58915.peg.1984 or 6666666.58915.peg.625

63. Fatty-acid--CoA ligase (ISO17)
   ATP-energy + CoA + Fatty acid (Iso-C17:0) <-> AMP + Fa11coa, Iso-C17:0 CoA Isoheptadecanoyl-CoA + Diphosphate  (cytosol)
   Genes: 6666666.58915.peg.429 or 6666666.58915.peg.1051 or 6666666.58915.peg.1984 or 6666666.58915.peg.625

Genes: 6666666.58915.peg.429, 6666666.58915.peg.1051, 6666666.58915.peg.1984, 6666666.58915.peg.625, 6666666.58915.peg.1350